The Consensus Genome-Scale Metabolic Model of Yeast (hongzhonglu/digital_cell_course): Phenylalanine metabolism
Organism: Saccharomyces cerevisiae S288C
4 reactions and 7 genes.

1. aldehyde dehydrogenase (2-phenylethanol, NAD), EC 1.1.1.-, 1.1.1.1, 1.1.1.284
   H+ + NADH + phenylacetaldehyde → 2-phenylethanol + NAD  (cytoplasm)
   Genes: ADH5 [YBR145W] or SFA1 [YDL168W] or ADH1 [YOL086C]
   Evidence: PMID 12702265

2. aldehyde dehydrogenase (2-phenylethanol, NAD), EC 1.1.1.1
   H+ + NADH + phenylacetaldehyde → 2-phenylethanol + NAD  (mitochondrion)
   Genes: ADH4 [YGL256W] or ADH3 [YMR083W]
   Evidence: PMID 12499363

3. aldehyde dehydrogenase (phenylacetaldehyde, NAD), EC 1.2.1.3
   H2O + NAD + phenylacetaldehyde → 2 H+ + NADH + phenylacetic acid  (cytoplasm)
   Genes: ALD3 [YMR169C] or ALD2 [YMR170C]
   Evidence: PMID 8801420

4. R06790
   H+ + phenylacetic acid → 4-hydroxyphenyl acetate  (cytoplasm)
   Note: metabolites observed in metabolomics data (PR #156) | MetaNetX ID curated (PR #220)